Pentose and glucuronate interconversions in Lactococcus garvieae Tac2
Subsystem of AGORA2 Lactococcus garvieae Tac2, a genome-scale metabolic model of Lactococcus garvieae Tac2, version 2.01. It holds 14 reactions and 15 genes.
Reactions are grouped by the subsystem they have in other AGORA2 strains.

1. arabinose-5-phosphate isomerase, EC 5.3.1.13
   D-ribulose 5-phosphate(2-) <-> D-Arabinose 5-phosphate  (cytoplasm)
   Genes: C268_RS0103625

2. D-Arabinonate hydro-lyase
   D-Arabinonate <-> 2-Dehydro-3-deoxy-D-xylonate + H2O  (cytoplasm)
   Genes: WP_017371207.1

3. L-arabinitol:NADP oxidoreductase, EC 1.1.1.21
   L-arabinitol + NADP+ <-> L-arabinose + H+ + NADPH  (cytoplasm)
   Genes: C268_RS0105230

4. L-arabinose isomerase, EC 5.3.1.4
   L-arabinose <-> L-Ribulose  (cytoplasm)
   Genes: WP_017370703.1 or C268_RS0103975

5. 2-dehydro-3-deoxygluconokinase, EC 2.7.1.178, 2.7.1.45
   2-Dehydro-3-deoxy-D-gluconate + ATP -> 2-Dehydro-3-deoxy-D-gluconate 6-phosphate + ADP + H+  (cytoplasm)
   Genes: C268_RS0103635

6. 2-deoxy-D-gluconate 3-dehydrogenase
   2-Dehydro-3-deoxy-D-gluconate + NAD+ <-> 2,5-Diketo-3-deoxy-D-gluconate + H+ + NADH  (cytoplasm)
   Genes: C268_RS0103605

7. 2-deoxy-D-gluconate 3-dehydrogenase
   2-Deoxy-D-gluconate + NAD+ <-> 3-Dehydro-2-deoxy-D-gluconate + H+ + NADH  (cytoplasm)
   Genes: C268_RS0103605

8. GDP-L-galactose phosphorylase
   phosphate + GDP-L-galactose <-> D-galactopyranose 1-phosphate + GDP + H+  (cytoplasm)
   Genes: WP_004256385.1

9. D-Gluconate:NAD+ 5-oxidoreductase
   D-gluconate + NAD+ <-> 5-Dehydro-D-gluconate + H+ + NADH  (cytoplasm)
   Genes: WP_003134080.1

10. D-Galactono-1,4-lactone hydroxyacylhydrolase
   gamma-D-Galactonolactone + H2O <-> D-Galactonate + H+  (cytoplasm)
   Genes: WP_003133570.1

11. ATP:D-galacturonate 1-phosphotransferase
   ATP + D-Galacturonate <-> ADP + D-Galacturonate 1-phosphate  (cytoplasm)
   Genes: udk

12. ATP:D-ribulose-5-phosphate 1-phosphotransferase, EC 2.7.1.19
   ATP + D-ribulose 5-phosphate(2-) <-> ADP + H+ + D-Ribulose 1,5-bisphosphate  (cytoplasm)
   Genes: C268_RS0103320

13. L-ribulose-5-phosphate 3-epimerase
   L-Ribulose 5-phosphate <-> L-Xylulose 5-phosphate  (cytoplasm)
   Genes: 1229518.3.1882_38.peg

14. xylose isomerase, EC 5.3.1.5
   aldehydo-D-xylose <-> D-xylulose  (cytoplasm)
   Genes: I6G86_RS02470 or C268_RS0106685